Th17_SpecificModel_matlab (HelikarLab/COMO): Phenylalanine metabolism
Organism: Homo sapiens
20 reactions and 15 genes.

- 3-(3-Hydroxy-Phenyl)Propionate + Proton + Nicotinamide Adenine Dinucleotide Phosphate - Reduced + Oxygen -> 3-(3-Hydroxy-Phenyl)Propionate Hydroxy Derivative + Water + Nicotinamide Adenine Dinucleotide Phosphate in the cytoplasm. Hydroxylation of 3- (3-Hydroxyphenyl)Propionate (EC 3.1.1.4), no gene assigned. The findings demonstrate that most of the flavonoids studied become glucuronidated on absorption through the jejunum (and ileum), and this occurs after first being deglycosylated in the case of administered natural flavonoid glycosides [49]. The understanding of the biotransformation of flavonoids in the small intestine and the liver and that of their absorbed colonic metabolites is crucial for their bioactivity. The most common routes of metabolism are likely to be oxidation, reduction or hydrolysis, followed by conjugation reactions, or several competing pathways. Conjugation of hydroxyl gro
- 3-(3-Hydroxy-Phenyl)Propionate Hydroxy Derivative + Uridine-5'-Diphosphate-Glucuronate -> 3-(3-Hydroxy-Phenyl)Propionate Hydroxy Derivative Glucuronide + Proton + Uridine Diphosphate in the cytoplasm. Glucuronidation of 3- (3-Hydroxyphenyl)Propionate Hydroxy Derivative, no gene assigned. The findings demonstrate that most of the flavonoids studied become glucuronidated on absorption through the jejunum (and ileum), and this occurs after first being deglycosylated in the case of administered natural flavonoid glycosides [49]. The understanding of the biotransformation of flavonoids in the small intestine and the liver and that of their absorbed colonic metabolites is crucial for their bioactivity. The most common routes of metabolism are likely to be oxidation, reduction or hydrolysis, followed by conjugation reactions, or several competing pathways. Conjugation of hydroxyl gro
- 3,4-Dihydroxymandelate + S-Adenosyl-L-Methionine <-> 3-Methoxy-4-Hydroxymandelate + S-Adenosyl-L-Homocysteine + Proton in the cytoplasm. Catechol O-Methyltransferase (EC 2.1.1.6), encoded by COMT or LRTOMT.
- Water + Oxygen + L-Tyrosine -> 3-(4-Hydroxyphenyl)Pyruvate + Hydrogen Peroxide + Ammonium in the cytoplasm. HMR_6770 (EC 1.4.3.2), encoded by IL4I1.
- 3-(4-Hydroxyphenyl)Pyruvate + Proton + Nicotinamide Adenine Dinucleotide - Reduced -> 3-(4-Hydroxyphenyl)Lactate + Nicotinamide Adenine Dinucleotide in the cytoplasm. (R)-4-Hydroxyphenyllactate Dehydrogenase (EC 1.1.1.222, 1.1.1.237), no gene assigned.
- Trans-4-Coumarate + Adenosine Triphosphate + Coenzyme A -> Adenosine Monophosphate + P-Coumaroyl Coenzyme A + Diphosphate in the cytoplasm. HMR_6784 (EC 6.2.1.12), no gene assigned.
- Coenzyme A + P-Coumaroyl Coenzyme A + Water + Nicotinamide Adenine Dinucleotide -> 4-Hydroxybenzoyl Coenzyme A + Acetyl Coenzyme A + Proton + Nicotinamide Adenine Dinucleotide - Reduced in the cytoplasm. HMR 6785 (EC 2.7.1.-), no gene assigned.
- 4-Hydroxybenzoyl Coenzyme A + Water -> 4-Hydroxybenzoate + Coenzyme A + Proton in the cytoplasm. 4-Hydroxybenzoyl Coenzyme A Hydrolase (EC 3.1.2.23), no gene assigned.
- 3,3',5'-Triiodothyronine + 3'-Phosphoadenylyl Sulfate -> Proton + Adenosine 3,5-Bismonophosphate + Triiodothyronine Sulfate in the cytoplasm. HMR 6838 (EC 2.8.2.-), encoded by SULT1B1 or SULT1C2 or SULT1A3.
- 3,5-Diiodo-L-Thyronine + 3'-Phosphoadenylyl Sulfate -> 3,5-Diiodo-L-Thyronine 4-O-Sulfate + Proton + Adenosine 3,5-Bismonophosphate in the cytoplasm. HMR 6844 (EC 2.8.2.-), encoded by SULT1B1 or SULT1C2 or SULT1A3.
- 3-Monoiodo-L-Thyronine + 3'-Phosphoadenylyl Sulfate -> 3-Monoiodo-L-Thyronine 4-O-Sulfate + Proton + Adenosine 3,5-Bismonophosphate in the cytoplasm. HMR 6850 (EC 2.8.2.-), encoded by SULT1B1 or SULT1C2 or SULT1A3.
- 2-Carboxy-2,3-Dihydro-5,6-Dihydroxyindole + L-Dopaquinone <-> L-Dopa + L-Dopachromate in the cytoplasm. HMR 6876, no gene assigned.
- Oxygen + L-Phenylalanine -> 2-Phenylacetamide + Carbon Dioxide + Water in the cytoplasm. L-Phenylalanine:Oxygen Oxidoreductase (Decarboxylating) (EC 1.11.1.7), encoded by PRDX6 or EPX or PXDN or PXDNL or LPO.
- 2-Phenylacetamide + Water -> Ammonium + Phenylacetate in the cytoplasm. 2-Phenylacetamide Amidohydrolase (EC 3.5.1.4), encoded by FAAH2.
- Adenosine Triphosphate + Coenzyme A + Phenylacetate -> Adenosine Monophosphate + Phenylacetyl Coenzyme A + Diphosphate in the cytoplasm. Phenylacetate-CoA ligase (EC 6.2.1.30), no gene assigned.
- L-Glutamine + Phenylacetyl Coenzyme A -> Coenzyme A + (2S)-4-Carbamoyl-2-(2-Phenylacetamido)Butanoate in the cytoplasm. Phenylacetyl-CoA:L-glutamine alpha-N-phenylacetyltransferase (EC 2.3.1.14), no gene assigned.
- Adenosine Triphosphate + Coenzyme A + Phenylacetate -> Adenosine Monophosphate + Phenylacetyl Coenzyme A + Diphosphate in the mitochondrion. Phenylacetate Coenzyme A Ligase, Mitochondrial, no gene assigned. No evidence found for such reaction, added for resolving deadend. Taken from the cytosolic version of the phenylacetate-CoA ligase reaction.
- 2-Oxoglutarate + L-Phenylalanine <-> L-Glutamate + Keto-Phenylpyruvate in the cytoplasm. Phenylalanine transaminase (EC 2.6.1.58), encoded by GOT1.
- Nicotinamide Adenine Dinucleotide + Phenyllactate <-> Proton + Nicotinamide Adenine Dinucleotide - Reduced + Keto-Phenylpyruvate in the cytoplasm. Formation of Phenyl-Lactate (EC 1.1.1.28), no gene assigned. L-3-Phenyllactic acid (or PLA) is a chiral aromatic compound involved in phenylalanine metabolism. It is likely produced from phenylpyruvate via the action of lactate dehydrogenase. The D-form of this organic acid is typically derived from bacterial sources while the L-form is almost certainly endogenous. Levels of phenyllactate are normally very low in blood or urine. High levels of PLA in the urine or blood are often indicative of phenylketonuria (PKU) and hyperphenylalaninemia (HPA).
- 2-Oxoglutarate + L-Phenylalanine <-> L-Glutamate + Keto-Phenylpyruvate in the mitochondrion. L-Phenylalanine:2-oxoglutarate aminotransferase, mitochondria (EC 2.6.1.58), encoded by TAT or GOT2.

Genes: COMT, LRTOMT, IL4I1, SULT1B1, SULT1C2, SULT1A3, PRDX6, EPX, PXDN, PXDNL, LPO, FAAH2, GOT1, TAT, GOT2